Arginine and Proline Metabolism in an organism or community that the file does not name
Subsystem of iECOK1_1307 (pascalaldo/bigg_models_data), a genome-scale metabolic model of an organism or community that the file does not name. It holds 41 reactions and 39 genes.

- H2O + N2-Acetyl-L-ornithine -> Ornithine + Acetate in the cytosol. acetylornithine deacetylase (EC 3.5.1.14, 3.5.1.16), encoded by ECOK1_4429.
- Ornithine + Carbamoyl phosphate <-> L-Citrulline + H+ + Phosphate in the cytosol. ornithine carbamoyltransferase (EC 2.1.3.3), encoded by ECOK1_4771.
- ATP + L-Aspartate + L-Citrulline -> AMP + N(omega)-(L-Arginino)succinate + H+ + Diphosphate in the cytosol. argininosuccinate synthase (EC 6.3.4.5), encoded by ECOK1_3593.
- N(omega)-(L-Arginino)succinate <-> L-Arginine + Fumarate in the cytosol. argininosuccinate lyase (EC 4.3.2.1), encoded by ECOK1_4432.
- L-Arginine + H+ -> CO2 + Agmatine in the cytosol. arginine decarboxylase (EC 4.1.1.19), encoded by adiA.
- H2O + Agmatine -> Urea + Putrescine in the cytosol. agmatinase (EC 3.5.3.11), encoded by ECOK1_3325.
- Putrescine + 2-Oxoglutarate -> 4-Aminobutanal + L-Glutamate in the cytosol. Putrescine Transaminase (EC 2.6.1.29, 2.6.1.82), encoded by ECOK1_3505.
- H2O + 4-Aminobutanal + NAD+ -> 4-Aminobutanoate + 2 H+ + NADH in the cytosol. Aminobutyraldehyde dehydrogenase (EC 1.2.1.-, 1.2.1.19, 1.2.1.3), encoded by ECOK1_1607.
- 2-Oxoglutarate + 4-Aminobutanoate -> L-Glutamate + Succinic semialdehyde in the cytosol. 4-aminobutyrate transaminase (EC 2.6.1.19), encoded by ECOK1_3028.
- L-Glutamate + Acetyl-CoA -> N-Acetyl-L-glutamate + CoA + H+ in the cytosol. N-acetylglutamate synthase (EC 2.3.1.1), encoded by ECOK1_3222.
- ATP + N-Acetyl-L-glutamate -> N-Acetyl-L-glutamyl 5-phosphate + ADP in the cytosol. acetylglutamate kinase (EC 2.7.2.8), encoded by ECOK1_4431.
- N-Acetyl-L-glutamate 5-semialdehyde + NADP+ + Phosphate <-> N-Acetyl-L-glutamyl 5-phosphate + NADPH + H+ in the cytosol. N-acetyl-g-glutamyl-phosphate reductase (EC 1.2.1.38), encoded by ECOK1_4430.
- N2-Acetyl-L-ornithine + 2-Oxoglutarate <-> N-Acetyl-L-glutamate 5-semialdehyde + L-Glutamate in the cytosol. acetylornithine transaminase (EC 2.6.1.11), encoded by ECOK1_1868 or ECOK1_3779.
- H2O + N-Acetyl-L-glutamate 5-semialdehyde -> L-Glutamate 5-semialdehyde + Acetate in the cytosol. N-acetylornithine deacetylase, encoded by ECOK1_4429.
- L-Glutamate 5-semialdehyde -> 1-Pyrroline-5-carboxylate + H2O + H+ in the cytosol. L-glutamate 5-semialdehyde dehydratase (spontaneous), spontaneous (no gene).
- 2 H2O + 1-Pyrroline-5-carboxylate + NAD+ -> L-Glutamate + H+ + NADH in the cytosol. 1-pyrroline-5-carboxylate dehydrogenase (EC 1.2.1.88, 1.5.1.12), encoded by ECOK1_1066.
- ATP + L-Glutamate -> ADP + L-Glutamate 5-phosphate in the cytosol. glutamate 5-kinase (EC 2.7.2.11), encoded by ECOK1_0265.
- NADPH + L-Glutamate 5-phosphate + H+ -> L-Glutamate 5-semialdehyde + NADP+ + Phosphate in the cytosol. glutamate-5-semialdehyde dehydrogenase (EC 1.2.1.41), encoded by ECOK1_0266.
- 2-keto-4-methylthiobutyrate + L-Glutamate -> L-Methionine + 2-Oxoglutarate in the cytosol. 2 keto 4 methylthiobutyrate transamination (EC 2.6.1.5, 2.6.1.57), encoded by ECOK1_4546.
- N2-Succinyl-L-ornithine + 2-Oxoglutarate -> L-Glutamate + N2-Succinyl-L-glutamate 5-semialdehyde in the cytosol. Succinylornithine transaminase (EC 2.6.1.81), encoded by ECOK1_1868.
- H2O + N2-Succinyl-L-glutamate 5-semialdehyde + NAD+ -> N2-Succinyl-L-glutamate + NADH + 2 H+ in the cytosol. Succinylglutamic semialdehyde dehydrogenase (EC 1.2.1.71), encoded by ECOK1_1866.
- H2O + N2-Succinyl-L-glutamate -> L-Glutamate + Succinate in the cytosol. Succinylglutamate desuccinylase (EC 3.5.1.96), encoded by ECOK1_1864.
- NADPH + 2 H+ + 1-Pyrroline-5-carboxylate -> L-Proline + NADP+ in the cytosol. pyrroline-5-carboxylate reductase (EC 1.5.1.2), encoded by ECOK1_0365.
- L-Proline + FAD -> FADH2 + H+ + 1-Pyrroline-5-carboxylate in the cytosol. Proline dehydrogenase (EC 1.5.-.-, 1.5.99.8), encoded by ECOK1_1066.
- Succinic semialdehyde + NADH + H+ <-> gamma-hydroxybutyrate + NAD+ in the cytosol. gamma-hydroxybutyrate dehydrogenase (NADH) (EC 1.1.1.61), encoded by ECOK1_4346.
- H2O + Succinic semialdehyde + NAD+ -> Succinate + 2 H+ + NADH in the cytosol. succinate-semialdehyde dehydrogenase (NAD) (EC 1.2.1.16, 1.2.1.24), encoded by ECOK1_1672.
- H2O + Succinic semialdehyde + NADP+ -> Succinate + NADPH + 2 H+ in the cytosol. succinate-semialdehyde dehydrogenase (NADP) (EC 1.2.1.16, 1.2.1.79), encoded by ECOK1_3027 or ECOK1_1672.
- S-Adenosylmethioninamine + Putrescine -> Spermidine + 5-Methylthioadenosine + H+ in the cytosol. spermidine synthase (EC 2.5.1.16), encoded by ECOK1_0123.
- 5-Methylthioadenosine + H2O -> Adenine + 5-Methylthio-D-ribose in the cytosol. methylthioadenosine nucleosidase (EC 3.2.2.16, 3.2.2.9), encoded by ECOK1_0162.
- ATP + Spermidine + Reduced glutathione -> ADP + Glutathionylspermidine + H+ + Phosphate in the cytosol. Glutathionylspermidine synthetase (EC 6.3.1.8, 6.3.1.9), encoded by ECOK1_3407.
- H2O + Glutathionylspermidine -> Spermidine + Reduced glutathione in the cytosol. Glutathionylspermidine amidase (EC 3.5.1.-, 3.5.1.78), encoded by ECOK1_3407.
- Spermidine + Acetyl-CoA -> CoA + H+ + N1-Acetylspermidine in the cytosol. Spermidine acetyltransferase (EC 2.3.1.57), encoded by ECOK1_1701.
- Spermidine + Acetyl-CoA -> N8-Acetylspermidine + CoA + H+ in the cytosol. Spermidine acetyltransferase (N8) (EC 2.3.1.57, 2.6.1.29), encoded by ECOK1_1701.
- L-Arginine + Succinyl-CoA -> N2-Succinyl-L-arginine + CoA + H+ in the cytosol. Arginine succinyltransferase (EC 2.3.1.109), encoded by ECOK1_1867.
- 2 H2O + N2-Succinyl-L-arginine + 2 H+ -> CO2 + N2-Succinyl-L-ornithine + 2 Ammonium in the cytosol. Succinylarginine dihydrolase (EC 3.5.3.23), encoded by ECOK1_1865.
- Ornithine + H+ -> CO2 + Putrescine in the cytosol. Ornithine Decarboxylase (EC 4.1.1.17), encoded by ECOK1_3354.
- S-Adenosyl-L-methionine + H+ -> CO2 + S-Adenosylmethioninamine in the cytosol. adenosylmethionine decarboxylase (EC 4.1.1.50), encoded by ECOK1_0122.
- 1,5-Diaminopentane + S-Adenosylmethioninamine -> 5-Methylthioadenosine + H+ + N-3-aminopropyl-1,5-diaminopentane in the cytosol. aminopropylcadaverine synthase (EC 2.5.1, 2.5.1.16), encoded by ECOK1_0123.
- H2O + L-Prolinylglycine -> Glycine + L-Proline in the cytosol. aminopeptidase (pro-gly), encoded by ECOK1_4777 or ECOK1_0260 or ECOK1_2871 or ECOK1_0999.
- H+ + L-Arginine -> CO2 + Agmatine in the periplasm. arginine decarboxylase (EC 4.1.1.19), encoded by ECOK1_3327.
- 2 ATP + H2O + Bicarbonate + L-Glutamine -> Carbamoyl phosphate + L-Glutamate + 2 ADP + 2 H+ + Phosphate in the cytosol. carbamoyl-phosphate synthase (glutamine-hydrolysing) (EC 6.3.5.5), encoded by ECOK1_0030 and ECOK1_0031.

Genes: ECOK1_3028, ECOK1_1607, ECOK1_4431, ECOK1_3222, ECOK1_4429, ECOK1_1868, ECOK1_3779, ECOK1_0122, ECOK1_3325, ECOK1_4430, ECOK1_4777, ECOK1_0260, ECOK1_2871, ECOK1_0999, ECOK1_0123, adiA, ECOK1_3327, ECOK1_4432, ECOK1_3593, ECOK1_1867, ECOK1_0030, ECOK1_0031, ECOK1_0266, ECOK1_4346, ECOK1_0265, ECOK1_3407, ECOK1_0162, ECOK1_4771, ECOK1_3354, ECOK1_1066, ECOK1_0365, ECOK1_3505, ECOK1_1865, ECOK1_1864, ECOK1_1866, ECOK1_1701, ECOK1_1672, ECOK1_3027, ECOK1_4546